O-glycan degradation in Klebsiella pneumoniae subsp pneumoniae KPNIH14
Subsystem of AGORA2 Klebsiella pneumoniae subsp pneumoniae KPNIH14, a genome-scale metabolic model of Klebsiella pneumoniae subsp pneumoniae KPNIH14, version 2.01. It holds 5 reactions and 7 genes.
Reactions are grouped by the subsystem they have in other AGORA2 strains.

1. GD1b synthase
   CMP-N-acetyl-beta-neuraminate(2-) + ganglioside GM1 <=> CMP + GD1b + H+  (cytoplasm)
   Genes: KPNIH14_RS26375 or WP_004151341.1

2. GD2 synthase
   N-Acetyl-D-galactosaminyl-1,4-beta-N-acetylneuraminyl-2,3-alpha-D- galactosyl-1,4-beta-D-glucosylceramide + CMP-N-acetyl-beta-neuraminate(2-) <=> CMP + GD2 + H+  (cytoplasm)
   Genes: KPNIH14_RS26375 or WP_004151341.1

3. GQ1 synthase
   CMP-N-acetyl-beta-neuraminate(2-) + GT1a <=> CMP + GQ1 + H+  (cytoplasm)
   Genes: WP_004151341.1 or KPNIH14_RS26375

4. GT1b synthase
   CMP-N-acetyl-beta-neuraminate(2-) + N-acetylneuraminosyl-D-galactosyl-N-acetyl-D-galactosaminyl-(N-acetylneuraminosyl)-D-galactosyl-D-glucosylceramide dianion <=> CMP + GT1b + H+  (cytoplasm)
   Genes: WP_004151341.1 or KPNIH14_RS26375

5. Sialidase, Cytosol (Neu2)
   GT1b + H2O => N-acetylneuraminate + GD1b  (cytoplasm)
   Genes: KPNIH14_RS24990 or WP_002912825.1 or KPNIH14_RS20340 or WP_004151964.1 or KPNIH14_RS23425
   MetaNetX MNXR85310

Genes: KPNIH14_RS26375, WP_004151341.1, KPNIH14_RS24990, WP_002912825.1, KPNIH14_RS20340, WP_004151964.1, KPNIH14_RS23425